. (ModelSEED/MicrobiomeNotebooks): Exchange and demand reactions
Organism: Faecalibacterium prausnitzii
84 reactions.

Boundary reactions, extracellular, both ways: D-Mannose; Phosphate; Formate; Gly-Cys; Riboflavin; Fe-enterochlin; Mg; D-Lactate; Calomide; XAN; Cu2+; L-Methionine S-oxide; Ethanol; L-Leucine; BIOT; PAN; O2; L-Lysine; Uracil; K+; D-Glucose; Melibiose; Spermidine; GLUM; L-Alanine; Fe2+; fe3; L-Tryptophan; Xylose; Maltose; Pyruvate; D-Alanine; Succinate; (R)-1,2-Propanediol; Pb; Cd2+; L-Isoleucine; Glycerol-3-phosphate; Sucrose; Enterobactin; Zn2+; Salicin; L-Cysteine; N-Acetyl-D-glucosamine; Hg2+; L-Valine; Cl-; Acetate; Fumarate; CO2; H2S; Citrate; Folate; Propionate; Ni2+; Ca2+; Galactose; Putrescine; Dulcose; H+; Ursin; Methanol; D-Methionine; H2S2O3; D-Fructose; Na+; Acetaldehyde; TRHL; H2O; Sulfite; L-Proline; Molybdate; Cbl; Vitamin B12; NH3; D-Mannitol; chromate; L-Methionine; Tetrathionate; L-methionine R-oxide; Co2+.

Boundary reactions, cytosol, leaves the system: 5'-Deoxyadenosine; Biomass; glycogen(n-1).